One subsystem of Path2Models BMID000000141555, a genome-scale metabolic model of Staphylococcus aureus (strain MRSA252): 1 reaction and 1 gene.
The model assigns no subsystems; reactions are grouped by the KEGG pathway of their KEGG reaction, so a group may be only a fragment of its pathway. Arrows are two-way because the pipeline did not curate directions.

reaction | equation | compartment | EC | gene rule | PMID
ATP:D-glucose 6-phosphotransferase | H(+) + beta-D-glucose 6-phosphate(2-) + ADP <=> ATP + D-glucopyranose | intracellular | 2.7.1.1, 2.7.1.2 | SAR1624 | -

Subsystem: Butirosin and neomycin biosynthesis